Oxidative Phosphorylation in Pirellula staleyi DSM 6068
Subsystem of KBase model GCF_000025185.1, a genome-scale metabolic model of Pirellula staleyi DSM 6068. It holds 13 reactions and 13 genes.
The model file names no subsystems; reactions are grouped by the subsystem or pathway that their identifiers have in BiGG, VMH, KEGG or MetaCyc, so a group may be only a fragment of its pathway.

1. quinone reductase, EC 1.6.5.2, 1.6.99.6
   NADPH + H+ + Ubiquinone-8 → NADP + Ubiquinol-8  (cytosol)
   Genes: PSTA_RS24460

2. hydrogenase (ubiquinone-8: 2 protons), EC 1.18.99.1
   2 H+ [cytosol] + H2 [cytosol] + Ubiquinone-8 [cytosol] → 2 H+ [extracellular space] + Ubiquinol-8 [cytosol]
   Genes: PSTA_RS22590

3. succinate dehyrdogenase
   FADH2 + Ubiquinone-8 → FAD + H+ + Ubiquinol-8  (cytosol)
   Genes: (PSTA_RS04270 and PSTA_RS04265) or PSTA_RS04260

4. NAD(P) transhydrogenase, EC 1.6.1.1
   NADH [cytosol] + NADP [cytosol] + 2 H+ [extracellular space] ⇌ NAD [cytosol] + NADPH [cytosol] + 2 H+ [cytosol]
   Genes: PSTA_RS06400

5. lactate oxidation, EC 1.1.2.3
   L-Lactate + Ubiquinone-8 → Pyruvate + Ubiquinol-8  (cytosol)
   Genes: PSTA_RS16195

6. quinone reductase, EC 1.6.5.2, 1.6.99.6
   NADPH + H+ + 2-Demethylmenaquinone 8 → NADP + 2-Demethylmenaquinol 8  (cytosol)
   Genes: PSTA_RS24460

7. NADH dehydrogenase (demethylmenaquinone-8 & 2.8 protons), EC 1.6.5.3
   NADH [cytosol] + 3.8 H+ [cytosol] + 2-Demethylmenaquinone 8 [cytosol] ⇌ NAD [cytosol] + 2.8 H+ [extracellular space] + 2-Demethylmenaquinol 8 [cytosol]
   Genes: PSTA_RS24460

8. Nitrate reductase (Ubiquinol-8), EC 1.7.99.4
   2 H+ [cytosol] + Nitrate [cytosol] + Ubiquinol-8 [cytosol] → H2O [cytosol] + 2 H+ [extracellular space] + Nitrite [cytosol] + Ubiquinone-8 [cytosol]
   Genes: PSTA_RS20130

9. Nitrate reductase (Menaquinol-8)
   2 H+ [cytosol] + Nitrate [cytosol] + Menaquinol 8 [cytosol] ⇌ H2O [cytosol] + 2 H+ [extracellular space] + Nitrite [cytosol] + Menaquinone 8 [cytosol]
   Genes: PSTA_RS07915 or PSTA_RS20130

10. NADH dehydrogenase (menaquinone-8 & 2 protons), EC 1.6.5.3
   NADH [cytosol] + 3 H+ [cytosol] + Menaquinone 8 [cytosol] → NAD [cytosol] + 2 H+ [extracellular space] + Menaquinol 8 [cytosol]
   Genes: PSTA_RS24460

11. cytochrome oxidase bd (menaquinol-8: 2 protons)
   0.5 O2 [cytosol] + 2 H+ [cytosol] + Menaquinol 8 [cytosol] → H2O [cytosol] + 2 H+ [extracellular space] + Menaquinone 8 [cytosol]
   Genes: PSTA_RS14450 or PSTA_RS08270 or PSTA_RS22590 or PSTA_RS14460 or PSTA_RS22585 or PSTA_RS04260

12. NADPH Quinone Reductase (Menaquinone-8), EC 1.6.99.6
   NADPH + H+ + Menaquinone 8 → NADP + Menaquinol 8  (cytosol)
   Genes: PSTA_RS24460

13. L-Lactate dehydrogenase (menaquinone), EC 1.1.2.3
   L-Lactate + Menaquinone 8 → Pyruvate + Menaquinol 8  (cytosol)
   Genes: PSTA_RS16195

Genes: PSTA_RS24460, PSTA_RS22590, PSTA_RS04270, PSTA_RS04265, PSTA_RS04260, PSTA_RS06400, PSTA_RS16195, PSTA_RS07915, PSTA_RS20130, PSTA_RS14450, PSTA_RS08270, PSTA_RS14460, PSTA_RS22585